succinate to chytochrome c oxidase via cytochrome c6 in an organism or community that the file does not name
Subsystem of CC (cumbof/muODE), a genome-scale metabolic model of an organism or community that the file does not name. It holds 7 reactions.

1. fumarate reductase (rxn08527_c0), EC 1.3.5.1
   Fumarate + Menaquinol 8 → Succinate + Menaquinone 8  (cytosol)

2. fumarate reductase complex (i.e. FRD, involved in anaerobic respiration, repressed in aerobic respiration) (rxn09272_c0), EC 1.3.5.1
   Succinate + Ubiquinone-8 → Fumarate + Ubiquinol-8  (cytosol)

3. fumarate reductase (rxn08528_c0), EC 1.3.5.1
   Fumarate + 2-Demethylmenaquinol 8 → Succinate + 2-Demethylmenaquinone 8  (cytosol)

4. Succinic dehydrogenase (rxn09417_c0), EC 1.3.5.1
   Succinate + Ubiquinone-6 → Fumarate + Ubiquinol-6  (cytosol)

5. fumarate reductase (rxn10619_c0), EC 1.3.5.1
   Fumarate + Menaquinol6 → Succinate + Menaquinone6  (cytosol)

6. succinate dehydrogenase (menaquinol 7:0 proton) (rxn13706_c0), EC 1.3.5.1
   Fumarate [cytosol] + mql7 [extracellular space] ⇌ Succinate [cytosol] + Menaquinone 7 [extracellular space]

7. succinate dehydrogenase (methylmenaquinol 7: 0proton) (rxn13707_c0), EC 1.3.5.1
   Fumarate [cytosol] + methymenaquinol 7 [extracellular space] → Succinate [cytosol] + methylmenaquinone 7 [extracellular space]